A KEGG organism pathway
Organism: Mauremys reevesii (Reeves's turtle) (Eukaryotes > Animals > Reptiles > Testudines) (part 11 of 14)
Derived from the reference map by orthology, which does not show that the pathway is active here.

[Further reactions]
Galactosylceramide <=> Sulfatide. Sulfatide + H2O <=> Galactosylceramide + Sulfate (R04856, EC 3.1.6.8). Catalysed by arylsulfatase A: ARSA (120395696).
N-Acylsphingosine <=> Ceramide 1-phosphate. Ceramide 1-phosphate + H2O <=> N-Acylsphingosine + Orthophosphate (R06522, EC 3.1.3.4). Catalysed by phospholipid phosphatase: PLPP3, LOC120391484, PLPP2, PLPP1; sphingosine-1-phosphate phosphatase 1: SGPP1; sphingosine-1-phosphate phosphotase 2: SGPP2.
N-Acylsphingosine <=> Sphingomyelin. N-Acylsphingosine + Phosphatidylcholine <=> Sphingomyelin + 1,2-Diacyl-sn-glycerol (R08969, EC 2.7.8.27). Catalysed by sphingomyelin synthase / ceramide phosphoethanolamine synthase / phosphatidylethanolamine phospholipase C: SGMS1 (120368753), SGMS2 (120406220).
S-(Hydroxymethyl)glutathione <=> S-Formylglutathione. S-(Hydroxymethyl)glutathione + NAD+ <=> S-Formylglutathione + NADH + H+ (R06983, EC 1.1.1.284). Catalysed by S-(hydroxymethyl)glutathione dehydrogenase / alcohol dehydrogenase: 120406146.
S-Formylglutathione <=> Formate. S-Formylglutathione + H2O <=> Formate + Glutathione (R00527, EC 3.1.2.12). Catalysed by S-formylglutathione hydrolase: ESD (120397760).
(GlcNAc)2 (Man)5 (Asn)1 <=> (GlcNAc)3 (Man)5 (Asn)1. UDP-N-acetyl-D-glucosamine + G00012 <=> UDP + G00013 (R05983, EC 2.4.1.101). Catalysed by alpha-1,3-mannosyl-glycoprotein beta-1,2-N-acetylglucosaminyltransferase: MGAT1 (120382899).
(GalNAc)2 (GlcA)1 (S)2 <=> DWA-2. G12336 + H2O <=> DWA-2 + N-Acetylgalactosamine 4-sulfate (R07825, EC 3.2.1.35). Catalysed by hyaluronoglucosaminidase: HYAL3, HYAL1, 120371564, SPAM1, 120376911, HYAL2, 120409319.
Molybdoenzyme molybdenum cofactor <=> Thio-molybdenum cofactor. Molybdoenzyme molybdenum cofactor + L-Cysteine + Reduced acceptor + H+ <=> Thio-molybdenum cofactor + L-Alanine + H2O + Acceptor (R11583, EC 2.8.1.9). Catalysed by molybdenum cofactor sulfurtransferase: MOCOS (120399278).
Dopamine <=> 3,4-Dihydroxyphenylacetaldehyde. Dopamine + H2O + Oxygen <=> 3,4-Dihydroxyphenylacetaldehyde + Ammonia + Hydrogen peroxide (R04300, EC 1.4.3.21, 1.4.3.4). Catalysed by monoamine oxidase: 120389361, 120395245; primary-amine oxidase: AOC3, LOC120392048.
Dopamine <=> 3-Methoxytyramine. S-Adenosyl-L-methionine + Dopamine <=> S-Adenosyl-L-homocysteine + 3-Methoxytyramine (R04301, EC 2.1.1.6). Catalysed by catechol O-methyltransferase: COMT (120386505), LOC120402049 (120402049).
3-Methoxytyramine <=> 3-Methoxy-4-hydroxyphenylacetaldehyde. 3-Methoxytyramine + H2O + Oxygen <=> 3-Methoxy-4-hydroxyphenylacetaldehyde + Hydrogen peroxide + Ammonia (R04890, EC 1.4.3.4). Catalysed by monoamine oxidase: 120389361, 120395245.
Homovanillate <=> 3,4-Dihydroxyphenylacetate. S-Adenosyl-L-methionine + 3,4-Dihydroxyphenylacetate <=> S-Adenosyl-L-homocysteine + Homovanillate (R03304, EC 2.1.1.6). Catalysed by catechol O-methyltransferase: COMT, LOC120402049.
gamma-L-Glutamyl-L-cysteine <=> 5-Oxoproline + L-Cysteine (R02743, EC 4.3.2.9). Catalysed by gamma-glutamylcyclotransferase: GGCT (120399512).
5-Oxoproline <=> L-Glutamate. ATP + 5-Oxoproline + 2 H2O <=> ADP + Orthophosphate + L-Glutamate (R00251, EC 3.5.2.9). Catalysed by 5-oxoprolinase (ATP-hydrolysing): OPLAH (120396578).
Propanoate <=> Propanoyl-CoA. ATP + Propanoate + CoA <=> AMP + Diphosphate + Propanoyl-CoA (R00925, EC 6.2.1.1, 6.2.1.17). Catalysed by acetyl-CoA synthetase: ACSS2, ACSS1, LOC120403270; propionyl-CoA synthetase: ACSS3 (120395910).
D-Tagatose 6-phosphate <=> D-Tagatose 1,6-bisphosphate. D-Tagatose 6-phosphate + ATP <=> D-Tagatose 1,6-bisphosphate + ADP (R03236, EC 2.7.1.11). Catalysed by 6-phosphofructokinase 1: PFKL, PFKM, PFKP.
D-Tagatose 6-phosphate <=> D-Tagatose 1,6-bisphosphate. CTP + D-Tagatose 6-phosphate <=> CDP + D-Tagatose 1,6-bisphosphate (R03237, EC 2.7.1.11). Catalysed by 6-phosphofructokinase 1: PFKL, PFKM, PFKP.
D-Tagatose 6-phosphate <=> D-Tagatose 1,6-bisphosphate. UTP + D-Tagatose 6-phosphate <=> UDP + D-Tagatose 1,6-bisphosphate (R03238, EC 2.7.1.11). Catalysed by 6-phosphofructokinase 1: PFKL, PFKM, PFKP.
D-Tagatose 6-phosphate <=> D-Tagatose 1,6-bisphosphate. ITP + D-Tagatose 6-phosphate <=> IDP + D-Tagatose 1,6-bisphosphate (R03239, EC 2.7.1.11). Catalysed by 6-phosphofructokinase 1: PFKL, PFKM, PFKP.
D-myo-Inositol 1,4,5-trisphosphate <=> 1D-myo-Inositol 1,4-bisphosphate. D-myo-Inositol 1,4,5-trisphosphate + H2O <=> 1D-myo-Inositol 1,4-bisphosphate + Orthophosphate (R03394, EC 3.1.3.56). Catalysed by inositol polyphosphate 5-phosphatase INPP5A: INPP5A; inositol polyphosphate 5-phosphatase INPP5J/K: INPP5J, INPP5K.
1D-myo-Inositol 1,4-bisphosphate <=> myo-Inositol 4-phosphate. 1D-myo-Inositol 1,4-bisphosphate + H2O <=> myo-Inositol 4-phosphate + Orthophosphate (R03393, EC 3.1.3.57). Catalysed by inositol polyphosphate 1-phosphatase: INPP1, 120391107.
myo-Inositol 4-phosphate <=> myo-Inositol. myo-Inositol 4-phosphate + H2O <=> myo-Inositol + Orthophosphate (R01186, EC 3.1.3.25). Catalysed by myo-inositol-1(or 4)-monophosphatase: IMPA2, IMPA1.
D-myo-Inositol 1,4,5-trisphosphate <=> 1D-myo-Inositol 1,3,4,5-tetrakisphosphate. 1D-myo-Inositol 1,3,4,5-tetrakisphosphate + H2O <=> D-myo-Inositol 1,4,5-trisphosphate + Orthophosphate (R03434, EC 3.1.3.62). Catalysed by multiple inositol-polyphosphate phosphatase / 2,3-bisphosphoglycerate 3-phosphatase: MINPP1.
1D-myo-Inositol 1,3,4,5-tetrakisphosphate <=> 1D-myo-Inositol 1,3,4-trisphosphate. ATP + 1D-myo-Inositol 1,3,4-trisphosphate <=> ADP + 1D-myo-Inositol 1,3,4,5-tetrakisphosphate (R03428, EC 2.7.1.159). Catalysed by inositol-1,3,4-trisphosphate 5/6-kinase / inositol-tetrakisphosphate 1-kinase: LOC120388697, ITPK1.
D-myo-Inositol 1,4,5-trisphosphate <=> 1D-myo-Inositol 1,4,5,6-tetrakisphosphate. ATP + D-myo-Inositol 1,4,5-trisphosphate <=> ADP + 1D-myo-Inositol 1,4,5,6-tetrakisphosphate (R05800, EC 2.7.1.151). Catalysed by inositol-polyphosphate multikinase: IPMK.
1D-myo-Inositol 1,4,5,6-tetrakisphosphate <=> 1D-myo-Inositol 1,3,4,5,6-pentakisphosphate. ATP + 1D-myo-Inositol 1,4,5,6-tetrakisphosphate <=> ADP + 1D-myo-Inositol 1,3,4,5,6-pentakisphosphate (R05801, EC 2.7.1.151). Catalysed by inositol-polyphosphate multikinase: IPMK.
Putrescine <=> 4-Aminobutyraldehyde. Putrescine + Oxygen + H2O <=> 4-Aminobutyraldehyde + Ammonia + Hydrogen peroxide (R01151, EC 1.4.3.22). Catalysed by diamine oxidase: AOC1.
4-Aminobutyraldehyde <=> 4-Aminobutanoate. 4-Aminobutyraldehyde + NADP+ + H2O <=> 4-Aminobutanoate + NADPH + H+ (R01986, EC 1.2.1.3). Catalysed by aldehyde dehydrogenase (NAD+): ALDH2, ALDH3A2, ALDH16A1; aldehyde dehydrogenase family 9 member A1: ALDH9A1; aldehyde dehydrogenase family 7 member A1: ALDH7A1.
4-Aminobutyraldehyde <=> 4-Aminobutanoate. 4-Aminobutyraldehyde + NAD+ + H2O <=> 4-Aminobutanoate + NADH + H+ (R02549, EC 1.2.1.3). Catalysed by aldehyde dehydrogenase (NAD+): ALDH2, ALDH3A2, ALDH16A1; aldehyde dehydrogenase family 9 member A1: ALDH9A1; aldehyde dehydrogenase family 7 member A1: ALDH7A1.
N-Methylputrescine <=> 1-Methylpyrrolinium. N-Methylputrescine + Oxygen + H+ <=> 1-Methylpyrrolinium + Hydrogen peroxide + Ammonia (R04027, EC 1.4.3.21). Catalysed by primary-amine oxidase: AOC3, LOC120392048.
Putrescine <=> N-Acetylputrescine. Acetyl-CoA + Putrescine <=> CoA + N-Acetylputrescine (R01154, EC 2.3.1.57). Catalysed by diamine N-acetyltransferase: SATL1 (120371603), 120381870.
Spermidine <=> Spermine. S-Adenosylmethioninamine + Spermidine <=> 5'-Methylthioadenosine + Spermine (R02869, EC 2.5.1.22). Catalysed by spermine synthase: SMS (120381777).
5-Hydroxy-L-tryptophan <=> 5-Hydroxy-N-formylkynurenine. 5-Hydroxy-L-tryptophan + Oxygen <=> 5-Hydroxy-N-formylkynurenine (R02702, EC 1.13.11.52). Catalysed by indoleamine 2,3-dioxygenase: 120399464, 120399465.
5-Hydroxy-N-formylkynurenine <=> 5-Hydroxykynurenine. 5-Hydroxy-N-formylkynurenine + H2O <=> 5-Hydroxykynurenine + Formate (R04911, EC 3.5.1.9). Catalysed by arylformamidase: AFMID.
L-Noradrenaline <=> 3,4-Dihydroxymandelaldehyde. L-Noradrenaline + H2O + Oxygen <=> 3,4-Dihydroxymandelaldehyde + Ammonia + Hydrogen peroxide (R02532, EC 1.4.3.4). Catalysed by monoamine oxidase: 120389361, 120395245.
3,4-Dihydroxymandelaldehyde <=> L-Adrenaline. L-Adrenaline + H2O + Oxygen <=> 3,4-Dihydroxymandelaldehyde + Methylamine + Hydrogen peroxide (R02919, EC 1.4.3.4). Catalysed by monoamine oxidase: 120389361, 120395245.
L-Adrenaline <=> L-Metanephrine. S-Adenosyl-L-methionine + L-Adrenaline <=> S-Adenosyl-L-homocysteine + L-Metanephrine (R02920, EC 2.1.1.6). Catalysed by catechol O-methyltransferase: COMT, LOC120402049.
L-Metanephrine <=> 3-Methoxy-4-hydroxyphenylglycolaldehyde. L-Metanephrine + H2O + Oxygen <=> 3-Methoxy-4-hydroxyphenylglycolaldehyde + Hydrogen peroxide + Methylamine (R04894, EC 1.4.3.4). Catalysed by monoamine oxidase: 120389361, 120395245.
3,4-Dihydroxymandelaldehyde <=> 3,4-Dihydroxyphenylethyleneglycol. 3,4-Dihydroxyphenylethyleneglycol + NAD+ <=> 3,4-Dihydroxymandelaldehyde + NADH + H+ (R04880, EC 1.1.1.1). Catalysed by S-(hydroxymethyl)glutathione dehydrogenase / alcohol dehydrogenase: 120406146; alcohol dehydrogenase 1/7: 120405725; alcohol dehydrogenase 4: 120406147.
3,4-Dihydroxyphenylethyleneglycol <=> 3-Methoxy-4-hydroxyphenylethyleneglycol. S-Adenosyl-L-methionine + 3,4-Dihydroxyphenylethyleneglycol <=> S-Adenosyl-L-homocysteine + 3-Methoxy-4-hydroxyphenylethyleneglycol (R04881, EC 2.1.1.6). Catalysed by catechol O-methyltransferase: COMT, LOC120402049.
3,4-Dihydroxymandelate <=> 3-Methoxy-4-hydroxymandelate. S-Adenosyl-L-methionine + 3,4-Dihydroxymandelate <=> S-Adenosyl-L-homocysteine + 3-Methoxy-4-hydroxymandelate (R04887, EC 2.1.1.6). Catalysed by catechol O-methyltransferase: COMT, LOC120402049.
L-Noradrenaline <=> L-Normetanephrine. S-Adenosyl-L-methionine + L-Noradrenaline <=> S-Adenosyl-L-homocysteine + L-Normetanephrine (R02534, EC 2.1.1.6). Catalysed by catechol O-methyltransferase: COMT, LOC120402049.
L-Normetanephrine <=> 3-Methoxy-4-hydroxyphenylglycolaldehyde. L-Normetanephrine + H2O + Oxygen <=> 3-Methoxy-4-hydroxyphenylglycolaldehyde + Ammonia + Hydrogen peroxide (R04893, EC 1.4.3.4). Catalysed by monoamine oxidase: 120389361, 120395245.
L-Glutamate 5-semialdehyde <=> L-Glutamate. L-Glutamate 5-semialdehyde + NAD+ + H2O <=> L-Glutamate + NADH + H+ (R00245, EC 1.2.1.88). Catalysed by 1-pyrroline-5-carboxylate dehydrogenase: ALDH4A1.
3'-Phosphoadenylyl sulfate <=> Adenylyl sulfate. 3'-Phosphoadenylyl sulfate + H2O <=> Adenylyl sulfate + Orthophosphate (R00508, EC 3.1.3.7). Catalysed by 3'(2'), 5'-bisphosphate nucleotidase: BPNT1 (120400616); Golgi-resident PAP phosphatase: BPNT2 (120396396).
D-Galactose <=> Galactitol. D-Galactose + NADH + H+ <=> Galactitol + NAD+ (R01093, EC 1.1.1.21). Catalysed by aldehyde reductase: 120408529, AKR1B1, 120408614.
D-Galactose <=> Galactitol. D-Galactose + NADPH + H+ <=> Galactitol + NADP+ (R01095, EC 1.1.1.21). Catalysed by aldehyde reductase: 120408529, AKR1B1, 120408614.
UDP-alpha-D-galactose <=> Lactose. UDP-alpha-D-galactose + D-Glucose <=> UDP + Lactose (R00503, EC 2.4.1.22). Catalysed by beta-1,4-galactosyltransferase 1: LOC120393939, LOC120407933; beta-1,4-galactosyltransferase 2: B4GALT2.
Lactose <=> alpha-D-Glucose + D-Galactose. Lactose + H2O <=> alpha-D-Glucose + D-Galactose (R01678, EC 3.2.1.108, 3.2.1.23). Catalysed by lactase-phlorizin hydrolase: LCT (120374328); beta-galactosidase: GLB1.
Raffinose <=> Sucrose. Raffinose + H2O <=> D-Galactose + Sucrose (R01103, EC 3.2.1.22). Catalysed by alpha-galactosidase: GLA (120372618).
Melibiose <=> D-Glucose. Melibiose + H2O <=> D-Galactose + D-Glucose (R01101, EC 3.2.1.22). Catalysed by alpha-galactosidase: GLA.
D-Gal alpha 1->6D-Gal alpha 1->6D-Glucose <=> D-Galactose. D-Gal alpha 1->6D-Gal alpha 1->6D-Glucose + H2O <=> D-Galactose + Melibiose (R05549, EC 3.2.1.22). Catalysed by alpha-galactosidase: GLA.
Raffinose <=> Stachyose. Stachyose + H2O <=> Raffinose + D-Galactose (R03634, EC 3.2.1.22). Catalysed by alpha-galactosidase: GLA.
1-Alkyl-2-acylglycerol <=> 1-Alkyl-2-acylglycerophosphoethanolamine. CDP-ethanolamine + 1-Alkyl-2-acylglycerol <=> CMP + 1-Alkyl-2-acylglycerophosphoethanolamine (R06364, EC 2.7.8.1). Catalysed by ethanolaminephosphotransferase: SELENOI; choline/ethanolamine phosphotransferase: CEPT1.
sn-Glycerol 3-phosphate <=> Glycerone phosphate. sn-Glycerol 3-phosphate + NAD+ <=> Glycerone phosphate + NADH + H+ (R00842, EC 1.1.1.8). Catalysed by glycerol-3-phosphate dehydrogenase (NAD+): 120375032, GPD1 (120391340), GPD1L (120398773).
sn-Glycerol 3-phosphate <=> Glycerol. ATP + Glycerol <=> ADP + sn-Glycerol 3-phosphate (R00847, EC 2.7.1.30). Catalysed by glycerol kinase: GK (120403353).
sn-Glycerol 3-phosphate <=> Glycerone phosphate. sn-Glycerol 3-phosphate + FAD <=> Glycerone phosphate + FADH2 (R00848, EC 1.1.5.3). Catalysed by glycerol-3-phosphate dehydrogenase: GPD2 (120374773).
Acylglycerone phosphate <=> O-Alkylglycerone phosphate. Acylglycerone phosphate + Long-chain alcohol <=> O-Alkylglycerone phosphate + Long-chain acid anion (R04311, EC 2.5.1.26). Catalysed by alkyldihydroxyacetonephosphate synthase: AGPS (120374625).
1-Alkyl-2-acetyl-sn-glycerol <=> 2-Acetyl-1-alkyl-sn-glycero-3-phosphocholine. CDP-choline + 1-Alkyl-2-acetyl-sn-glycerol <=> CMP + 2-Acetyl-1-alkyl-sn-glycero-3-phosphocholine (R04321, EC 2.7.8.2). Catalysed by diacylglycerol cholinephosphotransferase: CHPT1; choline/ethanolamine phosphotransferase: CEPT1.
2-Acetyl-1-alkyl-sn-glycero-3-phosphocholine <=> 1-Organyl-2-lyso-sn-glycero-3-phosphocholine. Acetyl-CoA + 1-Organyl-2-lyso-sn-glycero-3-phosphocholine <=> CoA + 2-Acetyl-1-alkyl-sn-glycero-3-phosphocholine (R03437, EC 2.3.1.67). Catalysed by lysophosphatidylcholine acyltransferase / lyso-PAF acetyltransferase: LPCAT2 (120384617), LPCAT1 (120398137); lysophospholipid acyltransferase: LPCAT4 (120379869).
1-Organyl-2-lyso-sn-glycero-3-phosphocholine <=> 1-Radyl-2-acyl-sn-glycero-3-phosphocholine. Acyl-CoA + 1-Organyl-2-lyso-sn-glycero-3-phosphocholine <=> CoA + 1-Radyl-2-acyl-sn-glycero-3-phosphocholine (R03438, EC 2.3.1.23). Catalysed by lysophosphatidylcholine acyltransferase / lyso-PAF acetyltransferase: LPCAT2, LPCAT1.
1-Organyl-2-lyso-sn-glycero-3-phosphocholine <=> 1-Radyl-2-acyl-sn-glycero-3-phosphocholine. 1-Radyl-2-acyl-sn-glycero-3-phosphocholine + H2O <=> 1-Organyl-2-lyso-sn-glycero-3-phosphocholine + Carboxylate (R07387, EC 3.1.1.4). Catalysed by secretory phospholipase A2: PLA2G12B, PLA2G10, LOC120383866, PLA2G3, PLA2G1B, PROCA1, LOC120387728, LOC120387729, LOC120403628; phospholipase B1, membrane-associated: PLB1; cytosolic phospholipase A2: PLA2G4A, LOC120380092, LOC120380093, LOC120380100, LOC120380338, LOC120380930, LOC120384955, LOC120392593, PLA2G4B, LOC120404423, LOC120404471, LOC120404486, LOC120404503, LOC120404532, LOC120404546, LOC120405295; calcium-independent phospholipase A2: PLA2G6; HRAS-like suppressor 3: 120368604, 120368605, 120368606, 120368607, 120369472, 120388009.
2-Acetyl-1-alkyl-sn-glycero-3-phosphocholine <=> 1-Organyl-2-lyso-sn-glycero-3-phosphocholine. 2-Acetyl-1-alkyl-sn-glycero-3-phosphocholine + H2O <=> 1-Organyl-2-lyso-sn-glycero-3-phosphocholine + Acetate (R04452, EC 3.1.1.47). Catalysed by platelet-activating factor acetylhydrolase: PAFAH2 (120389090), PLA2G7 (120401723); platelet-activating factor acetylhydrolase IB subunit alpha: PAFAH1B1 (120387328); platelet-activating factor acetylhydrolase IB subunit beta/gamma: PAFAH1B2 (120375709), PAFAH1B3 (120390160).
1,2-Diacyl-sn-glycerol <=> Phosphatidate. ATP + 1,2-Diacyl-sn-glycerol <=> ADP + Phosphatidate (R02240, EC 2.7.1.107). Catalysed by diacylglycerol kinase (ATP): DGKD (120371450), DGKK (120371891), DGKG (120371984), DGKH (120376294), DGKE (120383433), DGKA (120390992), DGKI (120395635), DGKB (120397561), DGKZ (120402962), DGKQ (120407308).
N-Acetyl-D-glucosamine 6-phosphate <=> D-Glucosamine 6-phosphate. N-Acetyl-D-glucosamine 6-phosphate + H2O <=> D-Glucosamine 6-phosphate + Acetate (R02059, EC 3.5.1.25). Catalysed by N-acetylglucosamine-6-phosphate deacetylase: AMDHD2 (120373304).
cis-4-Hydroxy-D-proline <=> 1-Pyrroline-4-hydroxy-2-carboxylate. cis-4-Hydroxy-D-proline + Oxygen <=> 1-Pyrroline-4-hydroxy-2-carboxylate + Hydrogen peroxide (R04221, EC 1.4.3.3). Catalysed by D-amino-acid oxidase: DAO.
3-(Methylthio)propanoate <=> 1,2-Dihydroxy-5-(methylthio)pent-1-en-3-one. 1,2-Dihydroxy-5-(methylthio)pent-1-en-3-one + Oxygen <=> 3-(Methylthio)propanoate + Formate + CO (R07363, EC 1.13.11.53). Catalysed by 1,2-dihydroxy-3-keto-5-methylthiopentene dioxygenase: ADI1.
Ethylene oxide <=> Ethylene glycol. Ethylene oxide + H2O <=> Ethylene glycol (R05842, EC 3.3.2.10). Catalysed by soluble epoxide hydrolase / lipid-phosphate phosphatase: 120401417, 120402424.
Phytic acid <=> 1-Diphosinositol pentakisphosphate. ATP + Phytic acid <=> ADP + 1-Diphosinositol pentakisphosphate (R05799, EC 2.7.4.24). Catalysed by inositol-hexakisphosphate/diphosphoinositol-pentakisphosphate 1-kinase: PPIP5K1 (120373065), PPIP5K2 (120408495).
1-Diphosinositol pentakisphosphate <=> 1D-myo-Inositol 1,5-bis(diphosphate) 2,3,4,6-tetrakisphosphate. ATP + 1-Diphosinositol pentakisphosphate <=> ADP + 1D-myo-Inositol 1,5-bis(diphosphate) 2,3,4,6-tetrakisphosphate (R10548, EC 2.7.4.21). Catalysed by inositol-hexakisphosphate 5-kinase: IP6K2 (120368869), IP6K1 (120369253), IP6K3 (120405381).
Phytic acid <=> 5-PP-InsP5. ATP + Phytic acid <=> ADP + 5-PP-InsP5 (R09087, EC 2.7.4.21). Catalysed by inositol-hexakisphosphate 5-kinase: IP6K2, IP6K1, IP6K3.
5-PP-InsP5 <=> 1D-myo-Inositol 1,5-bis(diphosphate) 2,3,4,6-tetrakisphosphate. ATP + 5-PP-InsP5 <=> ADP + 1D-myo-Inositol 1,5-bis(diphosphate) 2,3,4,6-tetrakisphosphate (R08964, EC 2.7.4.24). Catalysed by inositol-hexakisphosphate/diphosphoinositol-pentakisphosphate 1-kinase: PPIP5K1, PPIP5K2.
Calcidiol <=> Secalciferol. Calcidiol + 2 Reduced adrenal ferredoxin + 2 H+ + Oxygen <=> Secalciferol + 2 Oxidized adrenal ferredoxin + H2O (R09516, EC 1.14.15.16). Catalysed by vitamin D3 24-hydroxylase: 120379784.
Calcitriol <=> Calcitetrol. Calcitriol + 2 Reduced adrenal ferredoxin + 2 H+ + Oxygen <=> Calcitetrol + 2 Oxidized adrenal ferredoxin + H2O (R09515, EC 1.14.15.16). Catalysed by vitamin D3 24-hydroxylase: 120379784.
1-Acylglycerol <=> 1-Acyl-sn-glycerol 3-phosphate. ATP + 1-Acylglycerol <=> ADP + 1-Acyl-sn-glycerol 3-phosphate (R02757, EC 2.7.1.94). Catalysed by acylglycerol kinase: AGK (120369195).
1-Acylglycerol <=> 1,2-Diacyl-sn-glycerol. Acyl-CoA + 1-Acylglycerol <=> CoA + 1,2-Diacyl-sn-glycerol (R03755, EC 2.3.1.22). Catalysed by 2-acylglycerol O-acyltransferase 3: MOGAT3; 2-acylglycerol O-acyltransferase 2: 120381832, MOGAT2 (120405849); 2-acylglycerol O-acyltransferase 1: MOGAT1 (120372304).
1-Acylglycerol <=> 1,2-Diacyl-sn-glycerol. 2,3-Dehydroacyl-CoA + 1-Acylglycerol <=> CoA + 1,2-Diacyl-sn-glycerol (R03756, EC 2.3.1.22). Catalysed by 2-acylglycerol O-acyltransferase 3: MOGAT3; 2-acylglycerol O-acyltransferase 2: 120381832, MOGAT2; 2-acylglycerol O-acyltransferase 1: MOGAT1.
Lactosylceramide <=> Globotriaosylceramide. H2O + Globotriaosylceramide <=> D-Galactose + Lactosylceramide (R05961, EC 3.2.1.22). Catalysed by alpha-galactosidase: GLA.
Globotriaosylceramide <=> Globoside. H2O + Globoside <=> N-Acetyl-D-galactosamine + Globotriaosylceramide (R05963, EC 3.2.1.52). Catalysed by hexosaminidase: HEXA, HEXB.
Globoside <=> Galactosylgloboside. UDP-D-galactose + Globoside <=> UDP + Galactosylgloboside (R05964, EC 2.4.1.-). Catalysed by beta-1,3-galactosyltransferase 5: B3GALT5.
Galactosylgloboside <=> Monosialylgalactosylgloboside. CMP-N-acetylneuraminate + Galactosylgloboside <=> CMP + Monosialylgalactosylgloboside (R05967, EC 2.4.3.2). Catalysed by beta-galactoside alpha-2,3-sialyltransferase (sialyltransferase 4A): ST3GAL1; beta-galactoside alpha-2,3-sialyltransferase (sialyltransferase 4B): ST3GAL2.
Monosialylgalactosylgloboside <=> V3(NeuAc)2-Gb5Cer. Monosialylgalactosylgloboside + CMP-N-acetylneuraminate <=> V3(NeuAc)2-Gb5Cer + CMP (R13175, EC 2.4.3.8). Catalysed by alpha-N-acetylneuraminate alpha-2,8-sialyltransferase (sialyltransferase 8A): ST8SIA1.
Globoside <=> IV4-alpha-Gal-Gb4Cer. UDP-D-galactose + Globoside <=> UDP + IV4-alpha-Gal-Gb4Cer (R11376, EC 2.4.1.228). Catalysed by lactosylceramide 4-alpha-galactosyltransferase: A4GALT.
IV4-alpha-Gal-Gb4Cer <=> NORint. UDP-N-acetyl-D-galactosamine + IV4-alpha-Gal-Gb4Cer <=> UDP + NORint (R11379, EC 2.4.1.79). Catalysed by galactosylgalactosylglucosylceramide beta-D-acetylgalactosaminyltransferase: B3GALNT1.
NORint <=> NOR2 antigen. UDP-D-galactose + NORint <=> UDP + NOR2 antigen (R11377, EC 2.4.1.228). Catalysed by lactosylceramide 4-alpha-galactosyltransferase: A4GALT.
GM3 <=> GM2. UDP-N-acetyl-D-galactosamine + GM3 <=> UDP + GM2 (R05939, EC 2.4.1.92). Catalysed by (N-Acetylneuraminyl)-galactosylglucosylceramide N-acetylgalactosaminyltransferase: B4GALNT1 (120391165).
GM2 <=> GM1. UDP-D-galactose + GM2 <=> UDP + GM1 (R05941, EC 2.4.1.62). Catalysed by ganglioside galactosyltransferase: B3GALT4 (120394906).
GM1 <=> GD1a. CMP-N-acetylneuraminate + GM1 <=> CMP + GD1a (R05942, EC 2.4.3.2). Catalysed by beta-galactoside alpha-2,3-sialyltransferase (sialyltransferase 4A): ST3GAL1; beta-galactoside alpha-2,3-sialyltransferase (sialyltransferase 4B): ST3GAL2.
GD1a <=> GT1a. CMP-N-acetylneuraminate + GD1a <=> CMP + GT1a (R05943, EC 2.4.3.-). Catalysed by alpha-N-acetyl-neuraminate alpha-2,8-sialyltransferase (sialyltransferase 8E): ST8SIA5.
GM2 <=> GM1. GM1 + H2O <=> GM2 + D-Galactose (R06010, EC 3.2.1.23). Catalysed by beta-galactosidase: GLB1.
GM3 <=> GM2. GM2 + H2O <=> GM3 + N-Acetyl-D-galactosamine (R06004, EC 3.2.1.52). Catalysed by hexosaminidase: HEXA, HEXB.
GD3 <=> GD2. UDP-N-acetyl-D-galactosamine + GD3 <=> UDP + GD2 (R05946, EC 2.4.1.92). Catalysed by (N-Acetylneuraminyl)-galactosylglucosylceramide N-acetylgalactosaminyltransferase: B4GALNT1.
GD2 <=> GD1b. UDP-D-galactose + GD2 <=> UDP + GD1b (R05948, EC 2.4.1.62). Catalysed by ganglioside galactosyltransferase: B3GALT4.
GD1b <=> GT1b. CMP-N-acetylneuraminate + GD1b <=> CMP + GT1b (R05949, EC 2.4.3.2). Catalysed by beta-galactoside alpha-2,3-sialyltransferase (sialyltransferase 4A): ST3GAL1; beta-galactoside alpha-2,3-sialyltransferase (sialyltransferase 4B): ST3GAL2.
GT1b <=> GQ1b. CMP-N-acetylneuraminate + GT1b <=> CMP + GQ1b (R05950, EC 2.4.99.-). Catalysed by alpha-N-acetyl-neuraminate alpha-2,8-sialyltransferase (sialyltransferase 8E): ST8SIA5.
GT3 <=> GT2. UDP-N-acetyl-D-galactosamine + GT3 <=> UDP + GT2 (R05952, EC 2.4.1.92). Catalysed by (N-Acetylneuraminyl)-galactosylglucosylceramide N-acetylgalactosaminyltransferase: B4GALNT1.
GT2 <=> GT1c. UDP-D-galactose + GT2 <=> UDP + GT1c (R05953, EC 2.4.1.62). Catalysed by ganglioside galactosyltransferase: B3GALT4.
Choline phosphate <=> Choline. Choline phosphate + H2O <=> Choline + Orthophosphate (R06871, EC 3.1.3.75). Catalysed by phosphoethanolamine/phosphocholine phosphatase: PHOSPHO1 (120392168).
Phosphatidylethanolamine <=> Phosphatidate. Phosphatidylethanolamine + H2O <=> Ethanolamine + Phosphatidate (R02051, EC 3.1.4.4). Catalysed by phospholipase D1/2: PLD1, PLD2; phospholipase D3/4: PLD3, PLD4, LOC120408979.
Phosphatidylethanolamine <=> Phosphatidylserine. Phosphatidylethanolamine + L-Serine <=> Phosphatidylserine + Ethanolamine (R07376, EC 2.7.8.29). Catalysed by phosphatidylserine synthase 2: PTDSS2 (120403852).
CDP-diacylglycerol <=> Phosphatidylglycerophosphate. CDP-diacylglycerol + sn-Glycerol 3-phosphate <=> CMP + Phosphatidylglycerophosphate (R01801, EC 2.7.8.5). Catalysed by CDP-diacylglycerol---glycerol-3-phosphate 3-phosphatidyltransferase: PGS1 (120383420).
CDP-diacylglycerol + Phosphatidylglycerol <=> Cardiolipin. Phosphatidylglycerol + CDP-diacylglycerol <=> Cardiolipin + CMP (R02030, EC 2.7.8.41). Catalysed by cardiolipin synthase (CMP-forming): CRLS1 (120402018).
D-Glucose 6-phosphate <=> D-Glucose. ATP + D-Glucose <=> ADP + D-Glucose 6-phosphate (R00299, EC 2.7.1.1, 2.7.1.2). Catalysed by hexokinase: HK3, LOC120397750, HK1, HKDC1; glucokinase: GCK.
D-Glucose 6-phosphate <=> D-Glucose. D-Glucose 6-phosphate + H2O <=> D-Glucose + Orthophosphate (R00303, EC 3.1.3.9). Catalysed by glucose-6-phosphatase: G6PC2, G6PC3, LOC120392055, LOC120392059, LOC120392060.
D-Glucose 6-phosphate <=> D-Fructose 6-phosphate (R00771, EC 5.3.1.9). Catalysed by glucose-6-phosphate isomerase: GPI.
D-Glucose 6-phosphate <=> 1D-myo-Inositol 3-phosphate (R07324, EC 5.5.1.4). Catalysed by myo-inositol-1-phosphate synthase: ISYNA1 (120391776).
D-Ornithine <=> 5-Amino-2-oxopentanoic acid. D-Ornithine + H2O + Oxygen <=> 5-Amino-2-oxopentanoic acid + Ammonia + Hydrogen peroxide (R02457, EC 1.4.3.3). Catalysed by D-amino-acid oxidase: DAO.
Lactosylceramide <=> Glucosylceramide. Lactosylceramide + H2O <=> Glucosylceramide + D-Galactose (R03355, EC 3.2.1.23). Catalysed by beta-galactosidase: GLB1.
Lactosylceramide <=> GA2. UDP-N-acetyl-D-galactosamine + Lactosylceramide <=> UDP + GA2 (R05938, EC 2.4.1.92). Catalysed by (N-Acetylneuraminyl)-galactosylglucosylceramide N-acetylgalactosaminyltransferase: B4GALNT1.
GA2 <=> Asialo-GM1. UDP-D-galactose + GA2 <=> UDP + Asialo-GM1 (R05956, EC 2.4.1.62). Catalysed by ganglioside galactosyltransferase: B3GALT4.
Asialo-GM1 <=> GM1b. CMP-N-acetylneuraminate + Asialo-GM1 <=> CMP + GM1b (R05957, EC 2.4.3.2). Catalysed by beta-galactoside alpha-2,3-sialyltransferase (sialyltransferase 4A): ST3GAL1; beta-galactoside alpha-2,3-sialyltransferase (sialyltransferase 4B): ST3GAL2.
GM1b <=> GD1c. CMP-N-acetylneuraminate + GM1b <=> CMP + GD1c (R05958). Catalysed by alpha-N-acetyl-neuraminate alpha-2,8-sialyltransferase (sialyltransferase 8E): ST8SIA5.
Lactosylceramide <=> Lactosylceramide sulfate. 3'-Phosphoadenylyl sulfate + Lactosylceramide <=> Adenosine 3',5'-bisphosphate + Lactosylceramide sulfate (R12960, EC 2.8.2.11). Catalysed by galactosylceramide sulfotransferase: GAL3ST1, LOC120391241.
Lactosylceramide sulfate <=> Gangliotriaosylceramide-II3 sulfate. UDP-N-acetyl-D-galactosamine + Lactosylceramide sulfate <=> UDP + Gangliotriaosylceramide-II3 sulfate (R12962, EC 2.4.1.92). Catalysed by (N-Acetylneuraminyl)-galactosylglucosylceramide N-acetylgalactosaminyltransferase: B4GALNT1.
Lactosylceramide sulfate <=> Gangliotriaosylceramide-II3 sulfate. Gangliotriaosylceramide-II3 sulfate + H2O <=> Lactosylceramide sulfate + N-Acetyl-D-galactosamine (R12963, EC 3.2.1.52). Catalysed by hexosaminidase: HEXA, HEXB.
Lactosylceramide <=> Lactosylceramide sulfate. Lactosylceramide sulfate + H2O <=> Lactosylceramide + Sulfate (R12961, EC 3.1.6.8). Catalysed by arylsulfatase A: ARSA.
Glutathione <=> Cys-Gly. Glutathione + H2O <=> Cys-Gly + L-Glutamate (R00494, EC 3.4.19.13). Catalysed by gamma-glutamyltranspeptidase / glutathione hydrolase: GGT7 (120381135), GGT6 (120407492); gamma-glutamyltranspeptidase / glutathione hydrolase / leukotriene-C4 hydrolase: GGT5 (120386107), GGT1 (120386245).
Cys-Gly <=> Glycine + L-Cysteine. Cys-Gly + H2O <=> L-Cysteine + Glycine (R00899, EC 3.4.11.1, 3.4.11.2). Catalysed by aminopeptidase N: ANPEP (120373987); cytosol aminopeptidase: LAP3 (120406826).
Glutathione <=> (5-L-Glutamyl)-L-amino acid. Glutathione + L-Amino acid <=> Cys-Gly + (5-L-Glutamyl)-L-amino acid (R01262, EC 2.3.2.2). Catalysed by gamma-glutamyltranspeptidase / glutathione hydrolase: GGT7, GGT6; gamma-glutamyltranspeptidase / glutathione hydrolase / leukotriene-C4 hydrolase: GGT5, GGT1.
(5-L-Glutamyl)-L-amino acid <=> 5-Oxoproline. (5-L-Glutamyl)-L-amino acid <=> 5-Oxoproline + L-Amino acid (R03749, EC 4.3.2.9). Catalysed by gamma-glutamylcyclotransferase: GGCT.
Glutathione <=> R-S-Glutathione. RX + Glutathione <=> Halide + R-S-Glutathione (R03522, EC 2.5.1.18). Catalysed by glutathione S-transferase: MGST3 (120370351), MGST1 (120385669), 120386073, 120386074, 120386075, 120400388, 120400389, 120400390, 120400392, 120404742, 120404743, MGST2 (120405713), 120409374; prostaglandin-H2 D-isomerase / glutathione transferase: HPGDS (120406752); glutathione S-transferase kappa 1: GSTK1 (120405660); glutathione S-transferase P: GSTP1 (120402787); glutathione transferase: LANCL1 (120374844).

This pathway is Metabolic pathways - Mauremys reevesii (Reeves's turtle).
KEGG pathway mrv01100
